AGORA2 Staphylococcus aureus 08BA02176: Terpenoid backbone biosynthesis
Organism: Staphylococcus aureus 08BA02176
7 reactions and 4 genes.

- 2-trans,6-trans,10-trans-geranylgeranyl diphosphate(3-) + Isopentenyl diphosphate → all-trans-Pentaprenyl diphosphate + Diphosphate in the cytosol. geranylgeranyltranstransferase (EC 2.5.1.81), encoded by C248_RS07530.
- Isopentenyl diphosphate + all-trans-Pentaprenyl diphosphate → all-trans-Hexaprenyl diphosphate + Diphosphate in the cytosol. trans-pentaprenyltranstransferase (EC 2.5.1.90), encoded by C248_RS07530.
- all-trans-Hexaprenyl diphosphate + Isopentenyl diphosphate → all-trans-Heptaprenyl diphosphate + Diphosphate in the cytosol. trans-hexaprenyltranstransferase (EC 2.5.1.30), encoded by C248_RS07530 and unknown gene.
- all-trans-Heptaprenyl diphosphate + Isopentenyl diphosphate → all-trans-Octaprenyl diphosphate + Diphosphate in the cytosol. all-trans-Heptaprenyltransferase (EC 2.5.1.90), no gene assigned.
- 2-C-methyl-D-erythritol 4-phosphate + CTP + proton → 4-(cytidine 5-diphospho)-2-C-methyl-D-erythritol + Diphosphate in the cytosol. 2-C-methyl-D-erythritol 4-phosphate cytidylyltransferase (EC 2.7.7.60), encoded by C248_RS01170 or C248_RS01195.
- 4-(cytidine 5-diphospho)-2-C-methyl-D-erythritol + ATP → 2-phospho-4-(cytidine 5-diphospho)-2-C-methyl-D-erythritol + ADP + proton in the cytosol. 4-(cytidine 5-diphospho)-2-C-methyl-D-erythritol kinase (EC 2.7.1.148), encoded by C248_RS02705.
- Farnesyl diphosphate + 4 Isopentenyl diphosphate → all-trans-Heptaprenyl diphosphate + 4 Diphosphate in the cytosol. prenyl transferase (EC 2.5.1.30), no gene assigned.

Genes: C248_RS02705, C248_RS07530, C248_RS01170, C248_RS01195